A KEGG organism pathway
Organism: Pseudomonas fulva (Prokaryotes > Bacteria > other Gammaproteobacteria > Pseudomonas) (part 6 of 9)
Projected from a reference pathway through KEGG orthologs, so not all of it need apply to this organism.

[Reaction sequence 89 (genes listed for only part of it)]
2) S-Adenosyl-L-methionine <=> S-Adenosyl-L-homocysteine. S-Adenosyl-L-methionine + DNA cytosine <=> S-Adenosyl-L-homocysteine + 5-Methylcytosine in DNA (R04858, EC 2.1.1.37). Catalysed by DNA (cytosine-5)-methyltransferase 1: Psefu_1423.
3) S-Adenosyl-L-homocysteine <=> L-Homocysteine. S-Adenosyl-L-homocysteine + H2O <=> Adenosine + L-Homocysteine (R00192, EC 3.13.2.1). Catalysed by adenosylhomocysteinase: Psefu_0338.
4) L-Serine + L-Homocysteine <=> L-Cystathionine. Reaction R01290. No gene is listed for this step.

[Reaction sequence 90 (genes listed for only part of it)]
1) Tetrahydrofolate <=> 5,10-Methylenetetrahydrofolate. Reaction R00945 (Psefu_2155, Psefu_3733, Psefu_4229), as in step 4 of reaction sequence 21.
2) 5,10-Methylenetetrahydrofolate <=> 5,10-Methenyltetrahydrofolate. 5,10-Methylenetetrahydrofolate + NADP+ <=> 5,10-Methenyltetrahydrofolate + NADPH (R01220, EC 1.5.1.5). Catalysed by methylenetetrahydrofolate dehydrogenase (NADP+) / methenyltetrahydrofolate cyclohydrolase: Psefu_2245.
3) 5,10-Methenyltetrahydrofolate <=> 10-Formyltetrahydrofolate. 5,10-Methenyltetrahydrofolate + H2O <=> 10-Formyltetrahydrofolate + H+ (R01655, EC 3.5.4.9). Catalysed by methylenetetrahydrofolate dehydrogenase (NADP+) / methenyltetrahydrofolate cyclohydrolase: Psefu_2245.
4) 10-Formyltetrahydrofolate <=> Tetrahydrofolate. Reaction R00943. No gene is listed for this step.

[Reaction sequence 91 (genes listed for only part of it)]
1) Pyruvate <=> (R)-2-Methylmalate. Reaction R07399. No gene is listed for this step.
2) (R)-2-Methylmalate <=> 2-Methylmaleate. (R)-2-Methylmalate <=> 2-Methylmaleate + H2O (R03896, EC 4.2.1.35). Catalysed by 3-isopropylmalate/(R)-2-methylmalate dehydratase large subunit: Psefu_1116, Psefu_3075; 3-isopropylmalate/(R)-2-methylmalate dehydratase small subunit: Psefu_1115, Psefu_3074.
3) 2-Methylmaleate <=> D-erythro-3-Methylmalate. 2-Methylmaleate + H2O <=> D-erythro-3-Methylmalate (R03898, EC 4.2.1.35). Catalysed by 3-isopropylmalate/(R)-2-methylmalate dehydratase large subunit: Psefu_1116, Psefu_3075; 3-isopropylmalate/(R)-2-methylmalate dehydratase small subunit: Psefu_1115, Psefu_3074.
4) D-erythro-3-Methylmalate <=> 2-Oxobutanoate. 2-Oxobutanoate + CO2 + NADH + H+ <=> D-erythro-3-Methylmalate + NAD+ (R00994, EC 1.1.1.85). Catalysed by 3-isopropylmalate dehydrogenase: Psefu_3073.

[Reaction sequence 92 (genes listed for only part of it)]
1) 5-(2-Hydroxyethyl)-4-methylthiazole <=> 4-Methyl-5-(2-phosphooxyethyl)thiazole. Reaction R04448. No gene is listed for this step.
2) New starting compound: 4-Amino-5-hydroxymethyl-2-methylpyrimidine <=> 4-Amino-2-methyl-5-(phosphooxymethyl)pyrimidine. ATP + 4-Amino-5-hydroxymethyl-2-methylpyrimidine <=> ADP + 4-Amino-2-methyl-5-(phosphooxymethyl)pyrimidine (R03471, EC 2.7.1.49). Catalysed by hydroxymethylpyrimidine/phosphomethylpyrimidine kinase: Psefu_3447.
3) 4-Amino-2-methyl-5-(phosphooxymethyl)pyrimidine <=> 4-Amino-5-hydroxymethyl-2-methylpyrimidine diphosphate. Reaction R04509 (Psefu_3447), as in step 7 of reaction sequence 79.
4) 4-Amino-5-hydroxymethyl-2-methylpyrimidine diphosphate + 4-Methyl-5-(2-phosphooxyethyl)thiazole <=> Thiamin monophosphate. 4-Amino-5-hydroxymethyl-2-methylpyrimidine diphosphate + 4-Methyl-5-(2-phosphooxyethyl)thiazole <=> Diphosphate + Thiamin monophosphate (R03223, EC 2.5.1.3). Catalysed by thiamine-phosphate pyrophosphorylase: Psefu_3448.

[Reaction sequence 93 (genes listed for only part of it)]
1) Triacylglycerol <=> 1,2-Diacyl-sn-glycerol. Triacylglycerol + H2O <=> 1,2-Diacyl-sn-glycerol + Fatty acid (R02250, EC 3.1.1.3). Catalysed by triacylglycerol lipase: Psefu_3652, Psefu_4377.
2) 1,2-Diacyl-sn-glycerol <=> 1-Acylglycerol. 1,2-Diacyl-sn-glycerol + H2O <=> 1-Acylglycerol + Fatty acid (R02687, EC 3.1.1.3). Catalysed by triacylglycerol lipase: Psefu_3652, Psefu_4377.
3) 1-Acylglycerol <=> Glycerol. Reaction R01351. No gene is listed for this step.

[Reaction sequence 94 (genes listed for only part of it)]
1) D-Galactose <=> alpha-D-Galactose (R10619, EC 5.1.3.3). Catalysed by aldose 1-epimerase: Psefu_0128, Psefu_0979.
2) alpha-D-Galactose <=> alpha-D-Galactose 1-phosphate. Reaction R01092. No gene is listed for this step.
3) alpha-D-Galactose 1-phosphate + UDP-glucose <=> UDP-alpha-D-galactose + D-Glucose 1-phosphate. Reaction R00955. No gene is listed for this step.
4) UDP-alpha-D-galactose <=> UDP-glucose. UDP-glucose <=> UDP-alpha-D-galactose (R00291, EC 5.1.3.2). Catalysed by UDP-glucose 4-epimerase: Psefu_0674.

[Reaction sequence 95]
1) Starch <=> D-Glucose 1-phosphate. Starch + Orthophosphate <=> Amylose + D-Glucose 1-phosphate (R02111, EC 2.4.1.1). Catalysed by glycogen phosphorylase: Psefu_2824; 4-alpha-glucanotransferase: Psefu_2791.
2) D-Glucose 1-phosphate <=> D-Glucose 6-phosphate (R08639, EC 5.4.2.2). Catalysed by phosphoglucomutase: Psefu_1802; phosphomannomutase / phosphoglucomutase: Psefu_4306.

[Reaction sequence 96 (genes listed for only part of it)]
1) Sedoheptulose 7-phosphate <=> D-glycero-alpha-D-manno-Heptose 7-phosphate (R09769, EC 5.3.1.28). Catalysed by D-sedoheptulose 7-phosphate isomerase: Psefu_2943, Psefu_3578.
2) D-glycero-alpha-D-manno-Heptose 7-phosphate <=> D-glycero-alpha-D-manno-Heptose 1,7-bisphosphate. Reaction R09770. No gene is listed for this step.
3) D-glycero-alpha-D-manno-Heptose 1,7-bisphosphate <=> D-glycero-alpha-D-manno-Heptose 1-phosphate. D-glycero-alpha-D-manno-Heptose 1,7-bisphosphate + H2O <=> D-glycero-alpha-D-manno-Heptose 1-phosphate + Orthophosphate (R09771, EC 3.1.3.83). Catalysed by D-glycero-D-manno-heptose 1,7-bisphosphate phosphatase: Psefu_0012.
4) D-glycero-alpha-D-manno-Heptose 1-phosphate <=> GDP-D-glycero-alpha-D-manno-heptose. Reaction R09772. No gene is listed for this step.

[Reaction sequence 97 (genes listed for only part of it)]
1) Lycopene <=> delta-Carotene. Reaction R06963. No gene is listed for this step.
2) delta-Carotene <=> alpha-Carotene (R06962, EC 5.5.1.19). Catalysed by lycopene beta-cyclase: Psefu_2395.
3) alpha-Carotene <=> Zeinoxanthin. alpha-Carotene + 2 Reduced ferredoxin + H+ + Oxygen <=> Zeinoxanthin + 2 Oxidized ferredoxin + H2O (R07530, EC 1.14.15.24). Catalysed by beta-carotene 3-hydroxylase: Psefu_2398.
4) Zeinoxanthin <=> Lutein. Reaction R07531. No gene is listed for this step.

[Further reactions]
3-Hydroxypropionyl-CoA <=> Propenoyl-CoA. 3-Hydroxypropionyl-CoA <=> Propenoyl-CoA + H2O (R03045, EC 4.2.1.17). Catalysed by 3-hydroxyacyl-CoA dehydrogenase / enoyl-CoA hydratase / 3-hydroxybutyryl-CoA epimerase / enoyl-CoA isomerase: Psefu_2918.
Propenoyl-CoA <=> Propanoyl-CoA. Propanoyl-CoA + NADP+ <=> Propenoyl-CoA + NADPH + H+ (R00919, EC 1.3.1.-). Catalysed by acrylyl-CoA reductase (NADPH): Psefu_2273.
Propanoyl-CoA <=> (S)-Methylmalonyl-CoA. ATP + Propanoyl-CoA + HCO3- <=> ADP + Orthophosphate + (S)-Methylmalonyl-CoA (R01859, EC 6.4.1.3). Catalysed by acetyl-CoA/propionyl-CoA/long-chain acyl-CoA carboxylase, biotin carboxylase, biotin carboxyl carrier protein: Psefu_0580.
(3S)-Citramalyl-CoA <=> Acetyl-CoA + Pyruvate (R00237, EC 4.1.3.25). Catalysed by (S)-citramalyl-CoA lyase: Psefu_2656.
3-Oxo-OPC8-CoA <=> OPC6-CoA. OPC6-CoA + Acetyl-CoA <=> CoA + 3-Oxo-OPC8-CoA (R07891, EC 2.3.1.16). Catalysed by acetyl-CoA acyltransferase: Psefu_2917.
3-Oxo-OPC6-CoA <=> OPC4-CoA. OPC4-CoA + Acetyl-CoA <=> CoA + 3-Oxo-OPC6-CoA (R07895, EC 2.3.1.16). Catalysed by acetyl-CoA acyltransferase: Psefu_2917.
3-Oxo-OPC4-CoA <=> (+)-7-Isojasmonic acid CoA. (+)-7-Isojasmonic acid CoA + Acetyl-CoA <=> CoA + 3-Oxo-OPC4-CoA (R07899, EC 2.3.1.16). Catalysed by acetyl-CoA acyltransferase: Psefu_2917.
(R)-3-Hydroxybutanoyl-CoA <=> Crotonoyl-CoA. (R)-3-Hydroxybutanoyl-CoA <=> Crotonoyl-CoA + H2O (R03027, EC 4.2.1.55). Catalysed by 3-hydroxybutyryl-CoA dehydratase: Psefu_1569.
2-Oxoglutarate <=> L-Glutamate. L-Glutamate + NADP+ + H2O <=> 2-Oxoglutarate + Ammonia + NADPH + H+ (R00248, EC 1.4.1.13, 1.4.1.4). Catalysed by glutamate dehydrogenase (NADP+): Psefu_3724; glutamate synthase (NADPH) large chain: Psefu_0430; glutamate synthase (NADPH) small chain: Psefu_0431.
D-Erythrose 4-phosphate + Glycerone phosphate <=> Sedoheptulose 1,7-bisphosphate. Sedoheptulose 1,7-bisphosphate <=> Glycerone phosphate + D-Erythrose 4-phosphate (R01829, EC 4.1.2.13). Catalysed by fructose-bisphosphate aldolase, class II: Psefu_0349.
5'-Methylthioadenosine <=> S-Methyl-5-thio-D-ribose 1-phosphate. 5'-Methylthioadenosine + Orthophosphate <=> Adenine + S-Methyl-5-thio-D-ribose 1-phosphate (R01402, EC 2.4.2.28). Catalysed by purine-nucleoside/S-methyl-5'-thioadenosine phosphorylase / adenosine deaminase: Psefu_3814.
S-Methyl-5-thio-D-ribose 1-phosphate <=> S-Methyl-5-thio-D-ribulose 1-phosphate (R04420, EC 5.3.1.23). Catalysed by methylthioribose-1-phosphate isomerase: Psefu_2015.
1,2-Dihydroxy-5-(methylthio)pent-1-en-3-one <=> 4-Methylthio-2-oxobutanoic acid. 1,2-Dihydroxy-5-(methylthio)pent-1-en-3-one + Oxygen <=> 4-Methylthio-2-oxobutanoic acid + Formate (R07364, EC 1.13.11.54). Catalysed by 1,2-dihydroxy-3-keto-5-methylthiopentene dioxygenase: Psefu_2083.
4-Methylthio-2-oxobutanoic acid <=> L-Methionine. 4-Methylthio-2-oxobutanoic acid + L-Glutamate <=> L-Methionine + 2-Oxoglutarate (R07396, EC 2.6.1.57). Catalysed by aromatic-amino-acid transaminase: Psefu_3086.
trans-Anhydromevalonate 5-phosphate <=> Isopentenyl phosphate. trans-Anhydromevalonate 5-phosphate <=> Isopentenyl phosphate + CO2 (R12895, EC 4.1.1.126). Catalysed by flavin prenyltransferase: Psefu_0750.
Phosphoenolpyruvate <=> Pyruvate. ATP + Pyruvate <=> ADP + Phosphoenolpyruvate (R00200, EC 2.7.1.40). Catalysed by pyruvate kinase: Psefu_1318.
1,4-Dihydroxy-2-naphthoyl-CoA <=> 1,4-Dihydroxy-2-naphthoate. 1,4-Dihydroxy-2-naphthoyl-CoA + H2O <=> 1,4-Dihydroxy-2-naphthoate + CoA (R07262, EC 3.1.2.28). Catalysed by 1,4-dihydroxy-2-naphthoyl-CoA hydrolase: Psefu_2580.
Hydroxypyruvate <=> D-Glycerate. D-Glycerate + NAD+ <=> Hydroxypyruvate + NADH + H+ (R01388, EC 1.1.1.29, 1.1.1.81). Catalysed by glycerate dehydrogenase: Psefu_3387; glyoxylate/hydroxypyruvate reductase: Psefu_1097.
D-Glycerate <=> 2-Phospho-D-glycerate. D-Glycerate + ATP <=> 2-Phospho-D-glycerate + ADP (R08572, EC 2.7.1.165). Catalysed by glycerate 2-kinase: Psefu_3334.
2-Phosphoglycolate <=> Glycolate. 2-Phosphoglycolate + H2O <=> Glycolate + Orthophosphate (R01334, EC 3.1.3.18). Catalysed by phosphoglycolate phosphatase: Psefu_0240, Psefu_2880, Psefu_3928.
Glyoxylate + L-Glutamate <=> 2-Oxoglutarate + Glycine. Glycine + 2-Oxoglutarate <=> Glyoxylate + L-Glutamate (R00372, EC 2.6.1.-). Catalysed by 2-aminoadipate transaminase: Psefu_2230.
Glyoxylate <=> Glycine. L-Alanine + Glyoxylate <=> Pyruvate + Glycine (R00369, EC 2.6.1.-). Catalysed by 2-aminoadipate transaminase: Psefu_2230.
Hydroxypyruvate <=> D-Glycerate. D-Glycerate + NADP+ <=> Hydroxypyruvate + NADPH + H+ (R01392, EC 1.1.1.79, 1.1.1.81). Catalysed by glyoxylate/hydroxypyruvate reductase: Psefu_1097.
Uridine <=> alpha-D-Ribose 1-phosphate. Uridine + Orthophosphate <=> Uracil + alpha-D-Ribose 1-phosphate (R01876, EC 2.4.2.2). Catalysed by purine/pyrimidine-nucleoside phosphorylase: Psefu_2441.
D-Ribulose 1-phosphate <=> Glycerone phosphate. D-Ribulose 1-phosphate <=> Glycerone phosphate + Glycolaldehyde (R12696, EC 4.1.2.17). Catalysed by L-fuculose-phosphate aldolase: Psefu_2353.
Demethylmenaquinol <=> Menaquinol. Demethylmenaquinol + S-Adenosyl-L-methionine <=> Menaquinol + S-Adenosyl-L-homocysteine (R09736, EC 2.1.1.163). Catalysed by demethylmenaquinone methyltransferase / 2-methoxy-6-polyprenyl-1,4-benzoquinol methylase: Psefu_4211.
UDP-glucose <=> UDP-glucuronate. UDP-glucose + H2O + 2 NAD+ <=> UDP-glucuronate + 2 NADH + 2 H+ (R00286, EC 1.1.1.22). Catalysed by UDPglucose 6-dehydrogenase: Psefu_1691.
D-Xylulose <=> D-Xylulose 5-phosphate. ATP + D-Xylulose <=> ADP + D-Xylulose 5-phosphate (R01639, EC 2.7.1.17). Catalysed by xylulokinase: Psefu_2352.
trans-3-Hydroxycinnamate <=> trans-2,3-Dihydroxycinnamate. trans-3-Hydroxycinnamate + Oxygen + NADH + H+ <=> trans-2,3-Dihydroxycinnamate + H2O + NAD+ (R06787, EC 1.14.13.127). Catalysed by 3-(3-hydroxy-phenyl)propionate hydroxylase: Psefu_2046.
p-Tolualdehyde <=> Toluate. p-Tolualdehyde + NADP+ + H2O <=> Toluate + NADPH + H+ (R05289, EC 1.2.1.28). Catalysed by benzaldehyde dehydrogenase (NAD): Psefu_4349.
2-Methylbenzaldehyde <=> o-Toluate. 2-Methylbenzaldehyde + NADP+ + H2O <=> o-Toluate + NADPH + H+ (R05663, EC 1.2.1.28). Catalysed by benzaldehyde dehydrogenase (NAD): Psefu_4349.
3-Methylbenzaldehyde <=> m-Methylbenzoate. 3-Methylbenzaldehyde + NADP+ + H2O <=> m-Methylbenzoate + NADPH + H+ (R05664, EC 1.2.1.28). Catalysed by benzaldehyde dehydrogenase (NAD): Psefu_4349.
5-Carboxy-2-pentenoyl-CoA <=> (3S)-3-Hydroxyadipyl-CoA. 5-Carboxy-2-pentenoyl-CoA + H2O <=> (3S)-3-Hydroxyadipyl-CoA (R06942, EC 4.2.1.17). Catalysed by 3-hydroxyacyl-CoA dehydrogenase / enoyl-CoA hydratase / 3-hydroxybutyryl-CoA epimerase / enoyl-CoA isomerase: Psefu_2918.
(3S)-3-Hydroxyadipyl-CoA <=> 3-Oxoadipyl-CoA. (3S)-3-Hydroxyadipyl-CoA + NAD+ <=> 3-Oxoadipyl-CoA + NADH + H+ (R06941, EC 1.1.1.35). Catalysed by 3-hydroxyacyl-CoA dehydrogenase / enoyl-CoA hydratase / 3-hydroxybutyryl-CoA epimerase / enoyl-CoA isomerase: Psefu_2918.
3-Oxoadipyl-CoA <=> Succinyl-CoA. Succinyl-CoA + Acetyl-CoA <=> CoA + 3-Oxoadipyl-CoA (R00829, EC 2.3.1.16). Catalysed by acetyl-CoA acyltransferase: Psefu_2917.
Coproporphyrin III <=> Fe-coproporphyrin III. Fe-coproporphyrin III + 2 H+ <=> Coproporphyrin III + Fe2+ (R11329, EC 4.99.1.9). Catalysed by protoporphyrin/coproporphyrin ferrochelatase: Psefu_0940.
Pyruvate <=> L-Alanine. L-Alanine + 2-Oxoglutarate <=> Pyruvate + L-Glutamate (R00258, EC 2.6.1.2). Catalysed by alanine-synthesizing transaminase: Psefu_2693.
Glycine <=> 5-Aminolevulinate. Succinyl-CoA + Glycine <=> 5-Aminolevulinate + CoA + CO2 (R00830, EC 2.3.1.37). Catalysed by 5-aminolevulinate synthase: Psefu_2141.
N-Acetyl-L-citrulline <=> L-Citrulline. N-Acetyl-L-citrulline + H2O <=> Acetate + L-Citrulline (R09107, EC 3.5.1.16). Catalysed by acetylornithine deacetylase: Psefu_0510.
Anthraniloyl-CoA <=> 2-Methylquinolin-4-ol. Anthraniloyl-CoA + 2 Malonyl-CoA <=> 2-Methylquinolin-4-ol + 3 CO2 + 3 CoA (R12049, EC 2.3.1.-). Catalysed by acyl carrier protein: Psefu_0440, Psefu_0464, Psefu_0465, Psefu_2728.
Indoleglycerol phosphate <=> Indole. Indoleglycerol phosphate <=> Indole + D-Glyceraldehyde 3-phosphate (R02340, EC 4.2.1.20). Catalysed by tryptophan synthase alpha chain: Psefu_0144; tryptophan synthase beta chain: Psefu_0145.
Acetate <=> Acetyl-CoA. ATP + Acetate + CoA <=> AMP + Diphosphate + Acetyl-CoA (R00235, EC 6.2.1.1). Catalysed by acetyl-CoA synthetase: Psefu_0952, Psefu_2642.
L-Gulonate <=> L-Gulono-1,4-lactone. L-Gulono-1,4-lactone + H2O <=> L-Gulonate (R02933, EC 3.1.1.17). Catalysed by gluconolactonase: Psefu_1766.
5,10-Methylenetetrahydrofolate <=> 5-Methyltetrahydrofolate. 5-Methyltetrahydrofolate + NAD+ <=> 5,10-Methylenetetrahydrofolate + NADH + H+ (R07168, EC 1.5.1.54). Catalysed by methylenetetrahydrofolate reductase (NADH): Psefu_0337.
2-[(2-Aminoethylcarbamoyl)methyl]-2-hydroxybutanedioate <=> 2-[(L-Alanin-3-ylcarbamoyl)methyl]-3-(2-aminoethylcarbamoyl)-2-hydroxypropanoate. ATP + 2-[(2-Aminoethylcarbamoyl)methyl]-2-hydroxybutanedioate + L-2,3-Diaminopropanoate <=> AMP + Diphosphate + 2-[(L-Alanin-3-ylcarbamoyl)methyl]-3-(2-aminoethylcarbamoyl)-2-hydroxypropanoate (R12311, EC 6.3.2.55). Catalysed by 2-[(L-alanin-3-ylcarbamoyl)methyl]-3-(2-aminoethylcarbamoyl)-2-hydroxypropanoate/diaminobutyryl-citryl-ethanolamine synthase: Psefu_2383.
2-[(L-Alanin-3-ylcarbamoyl)methyl]-3-(2-aminoethylcarbamoyl)-2-hydroxypropanoate <=> Staphyloferrin B. ATP + 2-[(L-Alanin-3-ylcarbamoyl)methyl]-3-(2-aminoethylcarbamoyl)-2-hydroxypropanoate + 2-Oxoglutarate <=> AMP + Diphosphate + Staphyloferrin B (R12312, EC 6.3.2.56). Catalysed by staphyloferrin B/achromobactin synthase: Psefu_2381.
Thiamin monophosphate <=> Thiamine. Thiamin monophosphate + H2O <=> Thiamine + Orthophosphate (R02135, EC 3.1.3.100). Catalysed by ribosome biogenesis GTPase / thiamine phosphate phosphatase: Psefu_4115.
2-trans,6-trans-Farnesal <=> Farnesoic acid. 2-trans,6-trans-Farnesal + NAD+ + H2O <=> Farnesoic acid + NADH + H+ (R08146, EC 1.2.1.3). Catalysed by aldehyde dehydrogenase (NAD+): Psefu_2044, Psefu_2050.
L-Threonine <=> 2-Oxobutanoate. L-Threonine <=> 2-Oxobutanoate + Ammonia (R00996, EC 4.3.1.19). Catalysed by threonine dehydratase: Psefu_0027, Psefu_0789, Psefu_4287.
7,8-Dihydroneopterin 3'-triphosphate <=> 6-Pyruvoyltetrahydropterin. 7,8-Dihydroneopterin 3'-triphosphate <=> 6-Pyruvoyltetrahydropterin + Triphosphate (R04286, EC 4.2.3.12). Catalysed by 6-pyruvoyltetrahydropterin/6-carboxytetrahydropterin synthase: Psefu_2604.
Ammonia <=> L-Glutamine. ATP + L-Glutamate + Ammonia <=> ADP + Orthophosphate + L-Glutamine (R00253, EC 6.3.1.2). Catalysed by glutamine synthetase: Psefu_0225, Psefu_0362, Psefu_0363, Psefu_1007, Psefu_1212, Psefu_1404, Psefu_3896.
Very-long-chain acyl-CoA <=> Very-long-chain alpha-carboxyacyl-CoA. ATP + Very-long-chain acyl-CoA + HCO3- <=> ADP + Orthophosphate + Very-long-chain alpha-carboxyacyl-CoA (R13256, EC 6.4.1.-). Catalysed by acetyl-CoA/propionyl-CoA/long-chain acyl-CoA carboxylase, biotin carboxylase, biotin carboxyl carrier protein: Psefu_0580.
3-Oxopropanoate <=> Acetyl-CoA. 3-Oxopropanoate + CoA + NAD+ <=> Acetyl-CoA + CO2 + NADH + H+ (R00705, EC 1.2.1.18, 1.2.1.27). Catalysed by malonate-semialdehyde dehydrogenase (acetylating) / methylmalonate-semialdehyde dehydrogenase: Psefu_0761, Psefu_1069.
3-Oxopropanoate <=> Acetyl-CoA. 3-Oxopropanoate + CoA + NADP+ <=> Acetyl-CoA + CO2 + NADPH + H+ (R00706, EC 1.2.1.18). Catalysed by malonate-semialdehyde dehydrogenase (acetylating) / methylmalonate-semialdehyde dehydrogenase: Psefu_0761, Psefu_1069.
Reduced FMN <=> FMN. Reduced FMN + NAD+ <=> FMN + NADH + H+ (R05705, EC 1.5.1.36). Catalysed by flavin-dependent trigonelline monooxygenase, reductase component: Psefu_1103.
5-Carboxymethyl-2-hydroxymuconate <=> 5-Carboxy-2-oxohept-3-enedioate (R04379, EC 5.3.3.10). Catalysed by 5-carboxymethyl-2-hydroxymuconate isomerase: Psefu_1019, Psefu_2859.
Acetoacetate <=> (R)-3-Hydroxybutanoate. (R)-3-Hydroxybutanoate + NAD+ <=> Acetoacetate + NADH + H+ (R01361, EC 1.1.1.30). Catalysed by 3-hydroxybutyrate dehydrogenase: Psefu_2449.
3-Aminopropanal <=> beta-Alanine. 3-Aminopropanal + NAD+ + H2O <=> beta-Alanine + NADH + H+ (R00904, EC 1.2.1.3). Catalysed by aldehyde dehydrogenase (NAD+): Psefu_2044, Psefu_2050.
8-Amino-7-(carboxyamino)nonanoate <=> Dethiobiotin. 8-Amino-7-(carboxyamino)nonanoate + ATP <=> Dethiobiotin + ADP + Orthophosphate (R12934, EC 6.3.3.3). Catalysed by dethiobiotin synthetase: Psefu_3844.
CDP-4-dehydro-6-deoxy-D-glucose <=> CDP-4-dehydro-3,6-dideoxy-D-glucose. CDP-4-dehydro-3,6-dideoxy-D-glucose + NAD+ + H2O <=> CDP-4-dehydro-6-deoxy-D-glucose + NADH + H+ (R03391, EC 1.17.1.1). Catalysed by CDP-4-dehydro-6-deoxyglucose reductase, E3: Psefu_0487.
CDP-4-dehydro-6-deoxy-D-glucose <=> CDP-4-dehydro-3,6-dideoxy-D-glucose. CDP-4-dehydro-3,6-dideoxy-D-glucose + NADP+ + H2O <=> CDP-4-dehydro-6-deoxy-D-glucose + NADPH + H+ (R03392, EC 1.17.1.1). Catalysed by CDP-4-dehydro-6-deoxyglucose reductase, E3: Psefu_0487.
L-Histidine <=> Hercynine. L-Histidine + 3 S-Adenosyl-L-methionine + H+ <=> Hercynine + 3 S-Adenosyl-L-homocysteine (R01169, EC 2.1.1.44). Catalysed by L-histidine Nalpha-methyltransferase: Psefu_3738.
UDP-N-acetyl-alpha-D-glucosamine <=> UDP-N-acetyl-2-amino-2-deoxy-D-glucuronate. UDP-N-acetyl-alpha-D-glucosamine + 2 NAD+ + H2O <=> UDP-N-acetyl-2-amino-2-deoxy-D-glucuronate + 2 NADH + 2 H+ (R00421, EC 1.1.1.136). Catalysed by UDP-N-acetyl-D-glucosamine dehydrogenase: Psefu_3781.
1D-myo-Inositol 3-phosphate <=> myo-Inositol. 1D-myo-Inositol 3-phosphate + H2O <=> myo-Inositol + Orthophosphate (R01187, EC 3.1.3.25). Catalysed by myo-inositol-1(or 4)-monophosphatase: Psefu_2959, Psefu_3307.
L-Arginine <=> Agmatine. L-Arginine <=> Agmatine + CO2 (R00566, EC 4.1.1.19). Catalysed by arginine decarboxylase: Psefu_2262; arginine decarboxylase: Psefu_4004.
N4-Acetylaminobutanal <=> 4-Acetamidobutanoate. N4-Acetylaminobutanal + NAD+ + H2O <=> 4-Acetamidobutanoate + NADH + H+ (R05050, EC 1.2.1.3). Catalysed by aldehyde dehydrogenase (NAD+): Psefu_2044, Psefu_2050.
gamma-L-Glutamylputrescine <=> gamma-Glutamyl-gamma-aminobutyraldehyde. gamma-L-Glutamylputrescine + H2O + Oxygen <=> gamma-Glutamyl-gamma-aminobutyraldehyde + Ammonia + Hydrogen peroxide (R07415, EC 1.4.3.-). Catalysed by gamma-glutamylputrescine oxidase: Psefu_0226, Psefu_0706, Psefu_1005, Psefu_1406.
(S)-Malate <=> Pyruvate + CO2. (S)-Malate + NADP+ <=> Pyruvate + CO2 + NADPH + H+ (R00216, EC 1.1.1.40). Catalysed by malate dehydrogenase (oxaloacetate-decarboxylating)(NADP+): Psefu_0420.
sn-Glycerol 3-phosphate <=> 1-Acyl-sn-glycerol 3-phosphate. sn-Glycerol 3-phosphate + Acyl-CoA <=> 1-Acyl-sn-glycerol 3-phosphate + CoA (R00851, EC 2.3.1.15). Catalysed by glycerol-3-phosphate O-acyltransferase: Psefu_3515.
1-Acyl-sn-glycerol 3-phosphate <=> Phosphatidate. Phosphatidate + CoA <=> 1-Acyl-sn-glycerol 3-phosphate + Acyl-CoA (R02241, EC 2.3.1.51). Catalysed by 1-acyl-sn-glycerol-3-phosphate acyltransferase: Psefu_0011.
(S)-1-Pyrroline-5-carboxylate <=> L-Proline. L-Proline + NAD+ <=> (S)-1-Pyrroline-5-carboxylate + NADH + H+ (R01248, EC 1.5.1.2). Catalysed by pyrroline-5-carboxylate reductase: Psefu_0306.
3-(Methylthio)propanoyl-CoA <=> 3-(Methylthio)acryloyl-CoA. 3-(Methylthio)propanoyl-CoA + Acceptor <=> 3-(Methylthio)acryloyl-CoA + Reduced acceptor (R11130, EC 1.3.99.41). Catalysed by 3-(methylsulfanyl)propanoyl-CoA dehydrogenase: Psefu_3839, Psefu_3841.
Canthaxanthin <=> Phoenicoxanthin. Canthaxanthin + 2 Reduced ferredoxin + H+ + Oxygen <=> Phoenicoxanthin + 2 Oxidized ferredoxin + H2O (R07568, EC 1.14.15.24). Catalysed by beta-carotene 3-hydroxylase: Psefu_2398.
Phoenicoxanthin <=> Astaxanthin. Phoenicoxanthin + 2 Reduced ferredoxin + H+ + Oxygen <=> Astaxanthin + 2 Oxidized ferredoxin + H2O (R07572, EC 1.14.15.24). Catalysed by beta-carotene 3-hydroxylase: Psefu_2398.
Prephenate <=> 3-(4-Hydroxyphenyl)pyruvate. Prephenate + NAD+ <=> 3-(4-Hydroxyphenyl)pyruvate + CO2 + NADH + H+ (R01728, EC 1.3.1.12). Catalysed by cyclohexadieny/prephenate dehydrogenase / 3-phosphoshikimate 1-carboxyvinyltransferase: Psefu_2020.
Benzaldehyde <=> Benzoate. Benzaldehyde + NAD+ + H2O <=> Benzoate + NADH + H+ (R01419, EC 1.2.1.28). Catalysed by benzaldehyde dehydrogenase (NAD): Psefu_4349.
L-Ornithine <=> D-Ornithine (R00672, EC 5.1.1.10). Catalysed by amino-acid racemase: Psefu_0475.
L-Arogenate <=> L-Phenylalanine. L-Arogenate <=> L-Phenylalanine + H2O + CO2 (R00691, EC 4.2.1.51, 4.2.1.91). Catalysed by cyclohexadienyl dehydratase: Psefu_3986; chorismate mutase / prephenate dehydratase: Psefu_2018.
L-Ornithine <=> Putrescine. L-Ornithine <=> Putrescine + CO2 (R00670, EC 4.1.1.17). Catalysed by ornithine decarboxylase: Psefu_0722.
Hexadecanoic acid <=> Palmitoyl-CoA. ATP + Hexadecanoic acid + CoA <=> AMP + Palmitoyl-CoA + Diphosphate (R01280, EC 6.2.1.3). Catalysed by long-chain-fatty-acid---CoA ligase: Psefu_1571, Psefu_1572.
Ubiquinone + NADH + H+ => Ubiquinol + NAD+. Ubiquinone + NADH + H+ + 4 H+ <=> Ubiquinol + NAD+ + 4 H+ (R11945, EC 7.1.1.2). Catalysed by NADH-quinone oxidoreductase subunit A: Psefu_2315; NADH-quinone oxidoreductase subunit B: Psefu_2314; NADH-quinone oxidoreductase subunit E: Psefu_2312; NADH-quinone oxidoreductase subunit F: Psefu_2311; NADH-quinone oxidoreductase subunit G: Psefu_2310; NADH-quinone oxidoreductase subunit H: Psefu_2309; NADH-quinone oxidoreductase subunit I: Psefu_2308; NADH-quinone oxidoreductase subunit J: Psefu_2307; NADH-quinone oxidoreductase subunit K: Psefu_2306; NADH-quinone oxidoreductase subunit L: Psefu_2305; NADH-quinone oxidoreductase subunit M: Psefu_2304; NADH-quinone oxidoreductase subunit N: Psefu_2303; NADH-quinone oxidoreductase subunit C/D: Psefu_2313.
D-Ribose 5-phosphate <=> 5-Phospho-alpha-D-ribose 1-diphosphate. ATP + D-Ribose 5-phosphate <=> AMP + 5-Phospho-alpha-D-ribose 1-diphosphate (R01049, EC 2.7.6.1). Catalysed by ribose-phosphate pyrophosphokinase: Psefu_0921.
2-Oxoadipate <=> Glutaryl-CoA. 2-Oxoadipate + CoA + NAD+ <=> Glutaryl-CoA + CO2 + NADH + H+ (R01933, EC 1.2.1.-). Catalysed by dihydrolipoyl dehydrogenase: Psefu_2491; 2-oxoglutarate dehydrogenase E2 component (dihydrolipoamide succinyltransferase): Psefu_2492.
3-Dehydroshikimate <=> 3,4-Dihydroxybenzoate. 3-Dehydroshikimate <=> 3,4-Dihydroxybenzoate + H2O (R01627, EC 4.2.1.118). Catalysed by 3-dehydroshikimate dehydratase: Psefu_2608.
Malonyl-[acyl-carrier protein] + Hexadecanoyl-[acp] <=> 3-Oxostearoyl-[acp]. Hexadecanoyl-[acp] + Malonyl-[acyl-carrier protein] <=> 3-Oxostearoyl-[acp] + Acyl-carrier protein + CO2 (R07762, EC 2.3.1.179, 2.3.1.41). Catalysed by 3-oxoacyl-[acyl-carrier-protein] synthase I: Psefu_0439, Psefu_0451, Psefu_2587, Psefu_4371; 3-oxoacyl-[acyl-carrier-protein] synthase II: Psefu_0448, Psefu_2727.
3-Oxostearoyl-[acp] <=> (3R)-3-Hydroxyoctadecanoyl-[acyl-carrier protein]. 3-Oxostearoyl-[acp] + NADPH + H+ <=> (3R)-3-Hydroxyoctadecanoyl-[acyl-carrier protein] + NADP+ (R07763, EC 1.1.1.100). Catalysed by 3-oxoacyl-[acyl-carrier protein] reductase: Psefu_0449, Psefu_0531, Psefu_1209, Psefu_2729, Psefu_2786, Psefu_3541.
(3R)-3-Hydroxyoctadecanoyl-[acyl-carrier protein] <=> (2E)-Octadecenoyl-[acp]. (3R)-3-Hydroxyoctadecanoyl-[acyl-carrier protein] <=> (2E)-Octadecenoyl-[acp] + H2O (R07764, EC 2.3.1.-, 4.2.1.-). Catalysed by 3-hydroxyacyl-[acyl-carrier-protein] dehydratase: Psefu_3421.
Retinol <=> Retinal. Retinol + NAD+ <=> Retinal + NADH + H+ (R02124, EC 1.1.1.1). Catalysed by S-(hydroxymethyl)glutathione dehydrogenase / alcohol dehydrogenase: Psefu_3407; alcohol dehydrogenase, propanol-preferring: Psefu_4382.
Links beta-Carotene and Zeaxanthin. beta-Carotene + 4 Reduced ferredoxin + 2 H+ + 2 Oxygen <=> Zeaxanthin + 4 Oxidized ferredoxin + 2 H2O (R09747, EC 1.14.15.24). Catalysed by beta-carotene 3-hydroxylase: Psefu_2398.
CoA <=> Acyl-carrier protein. CoA + Apo-[acyl-carrier protein] <=> Adenosine 3',5'-bisphosphate + Acyl-carrier protein (R01625, EC 2.7.8.7). Catalysed by enterobactin synthetase component D / holo-[acyl-carrier protein] synthase: Psefu_2941.
Acyl-carrier protein <=> Pantetheine 4'-phosphate. Acyl-carrier protein + H2O <=> Pantetheine 4'-phosphate + Apo-[acyl-carrier protein] (R01623, EC 3.1.4.14). Catalysed by acyl carrier protein phosphodiesterase: Psefu_1184.
Pantetheine 4'-phosphate <=> Dephospho-CoA. Dephospho-CoA + H2O <=> Pantetheine 4'-phosphate + AMP (R03036, EC 3.6.1.9). Catalysed by nucleoside triphosphate diphosphatase: Psefu_1499.
Acetoacetyl-CoA <=> Acetoacetate. ATP + Acetoacetate + CoA <=> AMP + Diphosphate + Acetoacetyl-CoA (R01357, EC 6.2.1.16). Catalysed by acetoacetyl-CoA synthetase: Psefu_2450.
(S)-3-Hydroxybutanoyl-CoA <=> (R)-3-Hydroxybutanoyl-CoA (R03276, EC 5.1.2.3). Catalysed by 3-hydroxyacyl-CoA dehydrogenase / enoyl-CoA hydratase / 3-hydroxybutyryl-CoA epimerase / enoyl-CoA isomerase: Psefu_2918.
(R)-3-Hydroxybutanoyl-CoA <=> Poly-beta-hydroxybutyrate. n (R)-3-Hydroxybutanoyl-CoA <=> Poly-beta-hydroxybutyrate + n CoA (R04254, EC 2.3.1.304). Catalysed by poly[(R)-3-hydroxyalkanoate] polymerase subunit PhaC: Psefu_0410.
Crotonoyl-CoA <=> Butanoyl-CoA. Butanoyl-CoA + NAD+ <=> Crotonoyl-CoA + NADH + H+ (R01171, EC 1.3.1.44). Catalysed by enoyl-[acyl-carrier protein] reductase / trans-2-enoyl-CoA reductase (NAD+): Psefu_1652.
3-Oxopropanoate <=> beta-Alanine. L-Alanine + 3-Oxopropanoate <=> Pyruvate + beta-Alanine (R00907, EC 2.6.1.18). Catalysed by beta-alanine--pyruvate transaminase: Psefu_0759, Psefu_3751.

This pathway is Metabolic pathways - Pseudomonas fulva.
KEGG pathway pfv01100
